Pathway: Nitrogen cycle - Streptomyces angustmyceticus
KEGG pathway sanu01310
Organism: Streptomyces angustmyceticus (Prokaryotes > Bacteria > Actinomycetota > Streptomyces)
Projected from a reference pathway through KEGG orthologs, so not all of it need apply to this organism.
Class: Pathway map

Reactions
Nitrite => Ammonia. Ammonia + 3 NAD+ + 2 H2O <=> Nitrite + 3 NADH + 3 H+ (R00787, EC 1.7.1.15). Catalysed by nitrite reductase (NADH) large subunit: nirB (K7396_24610); nitrite reductase (NADH) small subunit: nirD (K7396_24605).
